# Valine, leucine and isoleucine degradation - Mycoplasmoides gallisepticum NC95_13295-2-2P
KEGG pathway mgs00280
Organism: Mycoplasmoides gallisepticum NC95_13295-2-2P (Prokaryotes > Bacteria > Mycoplasmatota > Mycoplasmoides)
Derived from the reference map by orthology, which does not show that the pathway is active here.
Class: Metabolism > Amino acid metabolism

## Reactions
Enzyme N6-(dihydrolipoyl)lysine => Enzyme N6-(lipoyl)lysine. Enzyme N6-(dihydrolipoyl)lysine + NAD+ <=> Enzyme N6-(lipoyl)lysine + NADH + H+ (R07618, EC 1.8.1.4). Catalysed by dihydrolipoyl dehydrogenase: lpd (HFMG95NCA_3605).
(S)-Methylmalonate semialdehyde => Methylmalonate. (S)-Methylmalonate semialdehyde + NAD+ + H2O <=> Methylmalonate + NADH + H+ (R03869, EC 1.2.1.3). Catalysed by aldehyde dehydrogenase (NAD+): HFMG95NCA_5284, HFMG95NCA_5446.
